Starch and sucrose metabolism in Lactiplantibacillus plantarum WCFS1
Subsystem of model_Lplantarum (BioSystemsUM/merlinv4_paper), a genome-scale metabolic model of Lactiplantibacillus plantarum WCFS1. It holds 19 reactions and 24 genes.

reaction | equation | compartment | EC | gene rule | PMID
Starch + Orthophosphate <=> Amylose + D-Glucose 1-phosphate | Orthophosphate + Starch <=> D-Glucose 1-phosphate + Amylose | inside | 2.4.1.1 | lp_0024 | -
UTP + D-Glucose 1-phosphate <=> Diphosphate + UDP-glucose | D-Glucose 1-phosphate + UTP <=> Diphosphate + UDP-glucose | inside | 2.7.7.64, 2.7.7.9 | lp_0757 | -
ATP + D-Glucose 1-phosphate <=> Diphosphate + ADP-glucose | D-Glucose 1-phosphate + ATP <=> Diphosphate + ADP-glucose | inside | 2.7.7.27 | lp_0021 | -
D-Glucose 1-phosphate <=> D-Glucose 6-phosphate | D-Glucose 1-phosphate <=> D-Glucose 6-phosphate | inside | 5.4.2.5, 5.4.2.2 | lp_0764 | -
ATP + D-Glucose <=> ADP + D-Glucose 6-phosphate | ATP + D-Glucose <=> D-Glucose 6-phosphate + ADP | inside | 2.7.1.2, 2.7.1.1 | lp_1573 | -
D-Glucose 6-phosphate <=> D-Fructose 6-phosphate | D-Glucose 6-phosphate <=> D-Fructose 6-phosphate | inside | 5.3.1.9 | lp_2502 | -
ATP + D-Fructose <=> ADP + D-Fructose 6-phosphate | ATP + D-Fructose <=> ADP + D-Fructose 6-phosphate | inside | 2.7.1.1, 2.7.1.4 | lp_0184 or lp_3637 | -
H2O + alpha,alpha'-Trehalose 6-phosphate <=> D-Glucose + D-Glucose 6-phosphate | H2O + alpha,alpha'-Trehalose 6-phosphate <=> D-Glucose 6-phosphate + D-Glucose | inside | 3.2.1.122, 3.2.1.93 | lp_0263 | -
alpha,alpha-Trehalose + Orthophosphate <=> D-Glucose + beta-D-Glucose 1-phosphate | alpha,alpha-Trehalose + Orthophosphate <=> beta-D-Glucose 1-phosphate + D-Glucose | inside | 2.4.1.64 | lp_3530 | -
Maltose + Orthophosphate <=> D-Glucose + beta-D-Glucose 1-phosphate | Maltose + Orthophosphate <=> beta-D-Glucose 1-phosphate + D-Glucose | inside | 2.4.1.8 | lp_0181 or lp_1730 | -
6-Phospho-beta-D-glucosyl-(1,4)-D-glucose + H2O <=> D-Glucose + D-Glucose 6-phosphate | H2O + 6-Phospho-beta-D-glucosyl-(1,4)-D-glucose <=> D-Glucose 6-phosphate + D-Glucose | inside | 3.2.1.86 | lp_0440 | -
Sucrose + H2O <=> D-Fructose + D-Glucose | H2O + Sucrose <=> D-Glucose + D-Fructose | inside | 3.2.1.48, 3.2.1.26, 3.2.1.20, 3.2.1.10 | lp_0187 or lp_0189 or lp_3534 or lp_3627 or lp_0174 or lp_0193 or lp_3220 | -
Isomaltose + H2O <=> alpha-D-Glucose + D-Glucose | H2O + Isomaltose <=> alpha-D-Glucose + D-Glucose | inside | 3.2.1.10 | lp_3220 or lp_0174 or lp_3627 | -
Maltose + H2O <=> 2 D-Glucose | H2O + Maltose <=> 2 D-Glucose | inside | 3.2.1.20 | lp_0193 or lp_0189 or lp_3534 | -
Sucrose 6-phosphate + H2O <=> D-Fructose + D-Glucose 6-phosphate | H2O + Sucrose 6-phosphate <=> D-Glucose 6-phosphate + D-Fructose | inside | 3.2.1.26 | lp_0187 | -
beta-D-Glucose 1-phosphate <=> D-Glucose 6-phosphate | beta-D-Glucose 1-phosphate <=> D-Glucose 6-phosphate | inside | 5.4.2.6 | lp_0066 or lp_0027 | -
Cellodextrin <=> Cellobiose | Cellodextrin <=> Cellobiose | inside | 3.2.1.91, 3.2.1.4 | lp_1187 | -
Maltodextrin + H2O <=> Maltose | H2O + Maltodextrin <=> Maltose | inside | 3.2.1.133, 3.2.1.2, 3.2.1.1 | lp_0179 | -
Starch <=> Dextrin + Maltose | Starch <=> Dextrin + Maltose | inside | 3.2.1.133, 3.2.1.2, 3.2.1.1 | lp_0179 | -

Genes: lp_0757, lp_0024, lp_1573, lp_1187, lp_3530, lp_0179, lp_0021, lp_0184, lp_3637, lp_0181, lp_1730, lp_2502, lp_0263, lp_0440, lp_0187, lp_0189, lp_3534, lp_3627, lp_0174, lp_0193, lp_3220, lp_0764, lp_0066, lp_0027